Path2Models BMID000000141371: Inositol phosphate metabolism
Organism: Nitrosococcus watsoni (strain C-113)
5 reactions and 9 genes.
The model assigns no subsystems; reactions are grouped by the KEGG pathway of their KEGG reaction, so a group may be only a fragment of its pathway. Arrows are two-way because the pipeline did not curate directions.

1. D-glyceraldehyde-3-phosphate aldose-ketose-isomerase, EC 5.3.1.1
   glycerone phosphate <=> D-glyceraldehyde 3-phosphate  (intracellular)
   Genes: Nwat_0554 or MetaCyc_GHXU_564_MONOMER
   KEGG R01015

2. 1D-myo-inositol-3-phosphate lyase (isomerizing), EC 5.5.1.4
   beta-D-glucose 6-phosphate(2-) <=> 1D-myo-inositol 3-phosphate(2-)  (intracellular)
   Genes: Nwat_3036 or MetaCyc_GHXU_3086_MONOMER
   KEGG R07324

3. 1D-myo-Inositol 3-phosphate phosphohydrolase, EC 3.1.3.25
   H2O + 1D-myo-inositol 3-phosphate(2-) <=> myo-inositol + phosphate  (intracellular)
   Genes: Nwat_1275 or Nwat_2393 or MetaCyc_GHXU_19_MONOMER or MetaCyc_GHXU_1299_MONOMER or MetaCyc_GHXU_2440_MONOMER
   KEGG R01187

4. 1D-myo-Inositol 4-phosphate phosphohydrolase, EC 3.1.3.25
   H2O + 1D-myo-inositol 4-phosphate(2-) <=> myo-inositol + phosphate  (intracellular)
   Genes: Nwat_1275 or Nwat_2393 or MetaCyc_GHXU_19_MONOMER
   KEGG R01186

5. 1D-myo-Inositol 1-phosphate phosphohydrolase, EC 3.1.3.25
   H2O + 1D-myo-inositol 1-phosphate(2-) <=> myo-inositol + phosphate  (intracellular)
   Genes: Nwat_1275 or Nwat_2393 or MetaCyc_GHXU_1299_MONOMER or MetaCyc_GHXU_2440_MONOMER
   KEGG R01185